One subsystem of AGORA2 Streptococcus mutans NLML4, a genome-scale metabolic model of Streptococcus mutans NLML4, version 2.01: 55 reactions and 45 genes.

1. Adenylate Kinase, EC 2.7.4.3
   AMP + ATP <=> 2 ADP  (cytosol)
   Genes: 857129.3.7_17.peg
   Rhea 12976; KEGG R00127; MetaNetX MNXR95450

2. adenylate kinase (dTTP)
   AMP + dTTP <=> ADP + dTDP  (cytosol)
   Genes: 857129.3.7_17.peg

3. Adentylate Kinase (GTP), EC 2.7.4.10, 2.7.4.4
   AMP + GTP <=> ADP + GDP  (cytosol)
   Genes: 857129.3.7_17.peg
   MetaNetX MNXR95452

4. Adenylate Cyclase, EC 4.6.1.1
   ATP => 3,5-cyclic AMP(1-) + Diphosphate  (cytosol)
   Genes: (I6L88_RS04170 or SMU69_RS07285) or (SMU69_RS07285 or I6L88_RS04170)
   Rhea 15392; KEGG R00089; MetaNetX MNXR95444

5. ADPribose Diphosphatase, EC 3.6.1.13
   ADPribose + H2O => AMP + 2 H+ + alpha-D-Ribose 5-phosphate  (cytosol)
   Genes: SMU69_RS03130 or SMU69_RS00505 or I6L88_RS01585
   MetaNetX MNXR95480

6. Adenylosuccinate Synthase, EC 6.3.4.4
   L-aspartate + GTP + IMP => N6-(1,2-Dicarboxyethyl)-AMP + GDP + 2 H+ + phosphate  (cytosol)
   Genes: 857129.3.1022.peg
   Rhea 15756; KEGG R01135; MetaNetX MNXR95495

7. 3, 5-Bisphosphate Nucleotidase, EC 3.1.3.7, 3.1.3.97
   H2O + adenosine 3,5-bismonophosphate(4-) => AMP + phosphate  (cytosol)
   Rhea 10043; KEGG R00188; MetaNetX MNXR96321

8. CTP Synthase (NH3), EC 6.3.4.2
   ATP + Ammonium + UTP => ADP + CTP + 2 H+ + phosphate  (cytosol)
   Genes: SMU69_RS04355 or (WP_002264885.1 or SMU69_RS05660)
   Rhea 16600; KEGG R00571; MetaNetX MNXR96944

9. adenylate kinase (CTP)
   AMP + CTP <=> ADP + CDP  (cytosol)
   Genes: 857129.3.7_17.peg

10. Cytidylate Kinase (CMP), EC 2.7.4.14, 2.7.4.25
   ATP + CMP <=> ADP + CDP  (cytosol)
   Genes: WP_002266688.1 or SMU69_RS03980
   Rhea 11603; KEGG R00512; MetaNetX MNXR97047

11. Ribonucleoside-Diphosphate Reductase (CDP), EC 1.17.4.1
   CDP + Reduced thioredoxin => dCDP + H2O + Oxidized thioredoxin  (cytosol)
   Genes: SMU69_RS06385 and SMU69_RS03000 and SMU69_RS06380
   KEGG R02024; MetaNetX MNXR104064

12. adenylate kinase (dCTP)
   AMP + dCTP <=> ADP + dCDP  (cytosol)
   Genes: 857129.3.7_17.peg

13. Cytidylate Kinase (dCMP), EC 2.7.4.13, 2.7.4.14, 2.7.4.25
   ATP + dCMP <=> ADP + dCDP  (cytosol)
   Genes: WP_002266688.1 or SMU69_RS03980
   Rhea 25097; KEGG R01665; MetaNetX MNXR97053

14. ribonucleoside-triphosphate reductase (CTP), EC 1.17.4.2
   CTP + Reduced thioredoxin => dCTP + H2O + Oxidized thioredoxin  (cytosol)
   Genes: SMU69_RS01845
   KEGG R02022; MetaNetX MNXR104076

15. ATPcytidine 5-Phosphotransferase, EC 2.7.1.213, 2.7.1.48
   ATP + Cytidine => ADP + CMP + H+  (cytosol)
   Genes: SMU69_RS00675 or WP_002262709.1
   Rhea 24677; KEGG R00513; MetaNetX MNXR97041

16. cytidine kinase (GTP), EC 2.7.1.213, 2.7.1.48
   Cytidine + GTP => CMP + GDP + H+  (cytosol)
   Genes: SMU69_RS00675 or WP_002262709.1
   Rhea 28165; KEGG R00517; MetaNetX MNXR97042

17. ITPcytidine 5-phosphotransferase, EC 2.7.4.14
   Cytidine + ITP(3-) => CMP + H+ + IDP(3-)  (cytosol)
   Genes: SMU69_RS03980 or WP_002266688.1
   MetaNetX MNXR73711

18. UTPcytidine 5-phosphotransferase, EC 2.7.1.48
   Cytidine + UTP => CMP + H+ + UDP  (cytosol)
   Genes: SMU69_RS00675 or WP_002262709.1
   MetaNetX MNXR73672

19. Deoxyguanylate Kinase (dGMP:ATP), EC 2.7.4.12, 2.7.4.13, 2.7.4.8
   ATP + dGMP <=> ADP + dGDP  (cytosol)
   Genes: (WP_002277404.1 or SMU69_RS07895) or (SMU69_RS07895 or WP_002277404.1)
   Rhea 12700; KEGG R02090; MetaNetX MNXR97320

20. adenylate kinase (dGTP)
   AMP + dGTP <=> ADP + dGDP  (cytosol)
   Genes: 857129.3.7_17.peg

21. Deoxyuridine Kinase (ATP:Deoxyuridine), EC 2.7.1.145, 2.7.1.21
   ATP + Deoxyuridine => ADP + dUMP + H+  (cytosol)
   Genes: SMU69_RS07105 or WP_002262254.1
   Rhea 28209; KEGG R02099; MetaNetX MNXR97817

22. Thymidylate Synthase, EC 2.1.1.45
   dUMP + 5,10-Methylenetetrahydrofolate => 7,8-Dihydrofolate + dTMP  (cytosol)
   Genes: 857129.3.1761_20.peg
   KEGG R02101; MetaNetX MNXR104889

23. DTMP Kinase, EC 2.7.4.12, 2.7.4.13, 2.7.4.9
   ATP + dTMP => ADP + dTDP  (cytosol)
   Genes: SMU69_RS08535 or WP_002262681.1
   Rhea 13520; KEGG R02094; MetaNetX MNXR97804

24. ATP:dUMP Phosphotransferase, EC 3.2.1.18
   ATP + dUMP <=> ADP + dUDP  (cytosol)
   Genes: SMU69_RS07895 or WP_002277404.1
   MetaNetX MNXR70065

25. adenylate kinase (dUTP)
   AMP + dUTP <=> ADP + dUDP  (cytosol)
   Genes: 857129.3.7_17.peg

26. Deoxyuridine Phosphorylase, EC 2.4.2.1, 2.4.2.2, 2.4.2.3, 2.4.2.4
   Deoxyuridine + phosphate <=> 2-Deoxy-D-ribose 1-phosphate + uracil  (cytosol)
   Genes: (SMU69_RS06145 or SMU69_RS06135) or (SMU69_RS09105 or WP_002277835.1) or (WP_002265569.1 or WP_002268687.1 or WP_002264102.1)
   Rhea 22827; KEGG R02484; MetaNetX MNXR97818

27. GTP:GTP guanylyltransferase
   2 GTP + H+ <=> Bis(5-guanosyl) tetraphosphate/GppppG + Diphosphate  (cytosol)
   Genes: WP_002277583.1

28. IMP Dehydrogenase, EC 1.1.1.205
   H2O + IMP + NAD+ => H+ + NADH + Xanthosine 5-phosphate  (cytosol)
   Genes: 857129.3.467_19.peg
   Rhea 11711; KEGG R01130; MetaNetX MNXR100830

29. GMP Synthase, EC 6.3.5.2
   ATP + L-glutamine + H2O + Xanthosine 5-phosphate => AMP + L-glutamate + GMP + 2 H+ + Diphosphate  (cytosol)
   Genes: 857129.3.266_17.peg
   Rhea 11683; KEGG R01231; MetaNetX MNXR100384

30. Guanylate Kinase (GMP:ATP), EC 2.7.4.8
   ATP + GMP <=> ADP + GDP  (cytosol)
   Genes: (WP_002277404.1 or SMU69_RS07895) or (WP_002277404.1 or SMU69_RS07895)
   Rhea 20783; KEGG R00332; MetaNetX MNXR100144

31. guanylate kinase (GMPdATP), EC 2.7.4.8
   dATP + GMP <=> dADP + GDP  (cytosol)
   Genes: SMU69_RS07895 or WP_002277404.1
   MetaNetX MNXR69139

32. adenylate kinase (dATP)
   AMP + dATP <=> ADP + dADP  (cytosol)
   Genes: 857129.3.7_17.peg

33. ATP:AMP Phosphotransferase Ec:2.7.4.11
   ATP + dAMP(2-) <=> ADP + dADP  (cytosol)
   Genes: SMU69_RS09425 or I6L88_RS07980
   MetaNetX MNXR68634

34. 5-Nucleotidase (GMP), EC 3.1.3.5
   GMP + H2O => Guanosine + phosphate  (cytosol)
   Genes: SMU69_RS03670
   Rhea 27717; KEGG R01227; MetaNetX MNXR100381

35. Guanosine Aminohydrolase, EC 3.5.4.15
   Guanosine + H2O + H+ <=> Ammonium + xanthosine  (cytosol)
   Genes: SMU69_RS01720 or WP_002285965.1
   KEGG R02145; MetaNetX MNXR105466

36. Purine-Nucleoside Phosphorylase (Xanthosine), EC 2.4.2.-, 2.4.2.1
   phosphate + xanthosine <=> alpha-D-Ribose 1-phosphate + Xanthine  (cytosol)
   Genes: (SMU69_RS06135 or SMU69_RS06145) or (WP_002264102.1 or WP_002268687.1 or WP_002265569.1)
   Rhea 27641; KEGG R02297; MetaNetX MNXR103349

37. Purine-Nucleoside Phosphorylase (Adenosine), EC 2.4.2.1
   Adenosine + phosphate <=> Adenine + alpha-D-Ribose 1-phosphate  (cytosol)
   Genes: (SMU69_RS06145 or SMU69_RS06135) or (WP_002264102.1 or WP_002268687.1 or WP_002265569.1)
   Rhea 27645; KEGG R01561; MetaNetX MNXR103343

38. 5-Nucleotidase (XMP), EC 3.1.3.5
   H2O + Xanthosine 5-phosphate => phosphate + xanthosine  (cytosol)
   Genes: SMU69_RS03670
   Rhea 28533; KEGG R02719; MetaNetX MNXR102029

39. Inosine hydrolase, EC 3.2.2.8
   H2O + Inosine => Hypoxanthine + D-ribose  (cytosol)
   Genes: WP_002270479.1
   MetaNetX MNXR69281

40. ATP:nucleoside-phosphate phosphotransferase
   ATP + Nucleoside phosphate <=> ADP + Nucleoside diphosphate  (cytosol)
   Genes: SMU69_RS07895 or WP_002277404.1

41. 5-Nucleotidase (dAMP), EC 3.1.3.5, 3.1.3.89
   dAMP(2-) + H2O => 2-deoxyadenosine + phosphate  (cytosol)
   Genes: SMU69_RS03670
   Rhea 29374; KEGG R02088; MetaNetX MNXR102036

42. 5-Nucleotidase (AMP), EC 3.1.3.5
   AMP + H2O => Adenosine + phosphate  (cytosol)
   Genes: SMU69_RS03670
   Rhea 29378; KEGG R00183; MetaNetX MNXR102037

43. Adenosine Kinase, EC 2.7.1.20, 2.7.1.74
   Adenosine + ATP => ADP + AMP + H+  (cytosol)
   Genes: SMU69_RS08000 or WP_002311739.1
   Rhea 20827; KEGG R00185; MetaNetX MNXR95456

44. 5-Nucleotidase (dGMP), EC 3.1.3.5, 3.1.3.89
   dGMP + H2O => Deoxyguanosine + phosphate  (cytosol)
   Genes: SMU69_RS03670
   Rhea 29382; KEGG R01968; MetaNetX MNXR102038

45. Ribonucleoside-Diphosphate Reductase (ADP), EC 1.17.4.1
   ADP + Reduced thioredoxin => dADP + H2O + Oxidized thioredoxin  (cytosol)
   Genes: SMU69_RS06380 and SMU69_RS06385 and SMU69_RS03000
   KEGG R02017; MetaNetX MNXR104060

46. Ribonucleoside-Diphosphate Reductase (GDP), EC 1.17.4.1
   GDP + Reduced thioredoxin => dGDP + H2O + Oxidized thioredoxin  (cytosol)
   Genes: SMU69_RS06380 and SMU69_RS03000 and SMU69_RS06385
   KEGG R02019; MetaNetX MNXR104062

47. Ribonucleoside-Diphosphate Reductase (UDP), EC 1.17.4.1
   Reduced thioredoxin + UDP => dUDP + H2O + Oxidized thioredoxin  (cytosol)
   Genes: SMU69_RS06380 and SMU69_RS06385 and SMU69_RS03000
   KEGG R02018; MetaNetX MNXR104066

48. ribonucleoside-triphosphate reductase (ATP), EC 1.17.4.2
   ATP + Reduced thioredoxin => dATP + H2O + Oxidized thioredoxin  (cytosol)
   Genes: SMU69_RS01845
   KEGG R02014; MetaNetX MNXR104070

49. ribonucleoside-triphosphate reductase (GTP), EC 1.17.4.2
   GTP + Reduced thioredoxin => dGTP + H2O + Oxidized thioredoxin  (cytosol)
   Genes: SMU69_RS01845
   KEGG R02020; MetaNetX MNXR104073

50. Nucleoside triphosphate tripolyhydrolase, EC 3.1.5.1
   dGTP + H2O => Deoxyguanosine + triphosphate(5-)  (cytosol)
   Genes: SMU69_RS04100 or WP_032498890.1
   MetaNetX MNXR69563

51. adenylate kinase (Inorganic triphosphate), EC 2.7.4.3
   AMP + triphosphate(5-) <=> ADP + Diphosphate  (cytosol)
   Genes: I6L88_RS07980 or SMU69_RS09425
   MetaNetX MNXR480

52. ribonucleoside-triphosphate reductase (UTP), EC 1.17.4.2
   Reduced thioredoxin + UTP => dUTP + H2O + Oxidized thioredoxin  (cytosol)
   Genes: SMU69_RS01845
   KEGG R02023; MetaNetX MNXR104079

53. Thymidine Kinase (ATP:Thymidine), EC 2.7.1.145, 2.7.1.21
   ATP + Thymidine => ADP + dTMP + H+  (cytosol)
   Genes: WP_002262254.1 or SMU69_RS07105
   KEGG R01567; MetaNetX MNXR104885

54. UMP Kinase, EC 2.7.4.14, 2.7.4.22, 2.7.4.4
   ATP + UMP <=> ADP + UDP  (cytosol)
   Genes: (SMU69_RS09425 or I6L88_RS07980) or (WP_002277404.1 or SMU69_RS07895)
   KEGG R00158; MetaNetX MNXR105118

55. Uridine triphosphate:AMP phosphotransferase, EC 2.7.4.10
   AMP + UTP <=> ADP + UDP  (cytosol)
   Genes: 857129.3.7_17.peg
   MetaNetX MNXR73615

Genes: 857129.3.7_17.peg, I6L88_RS07980, SMU69_RS09425, I6L88_RS04170, SMU69_RS07285, SMU69_RS08000, WP_002311739.1, SMU69_RS03130, SMU69_RS00505, I6L88_RS01585, 857129.3.1022.peg, SMU69_RS04355, WP_002264885.1, SMU69_RS05660, SMU69_RS00675, WP_002262709.1, SMU69_RS03980, WP_002266688.1, WP_002277404.1, SMU69_RS07895, SMU69_RS08535, WP_002262681.1, SMU69_RS07105, WP_002262254.1, SMU69_RS06145, SMU69_RS06135, SMU69_RS09105, WP_002277835.1, WP_002265569.1, WP_002268687.1, WP_002264102.1, 857129.3.266_17.peg, WP_002277583.1, 857129.3.467_19.peg, WP_002270479.1, SMU69_RS03670, SMU69_RS04100, WP_032498890.1, SMU69_RS06380, SMU69_RS06385, SMU69_RS03000, SMU69_RS01845, 857129.3.1761_20.peg, SMU69_RS01720, WP_002285965.1

Subsystem: Nucleotide interconversion